# Metabolic pathways - Shigella dysenteriae 1617 (serotype 1) (part 4 of 9)
KEGG pathway sdz01100
Organism: Shigella dysenteriae 1617 (serotype 1) (Prokaryotes > Bacteria > Enterobacteria > Shigella)
Derived from the reference map by orthology, which does not show that the pathway is active here.

## Biotin biosynthesis, pimeloyl-ACP/CoA => biotin (module M00123, complete in this genome)
Step 4: 7,8-Diaminononanoate <=> Dethiobiotin. ATP + 7,8-Diaminononanoate + CO2 <=> ADP + Orthophosphate + Dethiobiotin (R03182, EC 6.3.3.3). Catalysed by dethiobiotin synthetase: Asd1617_01041, Asd1617_02087.
Step 5: Dethiobiotin <=> Biotin. Dethiobiotin + Sulfur donor + 2 S-Adenosyl-L-methionine + 2 e- + 2 H+ <=> Biotin + 2 L-Methionine + 2 5'-Deoxyadenosine (R01078, EC 2.8.1.6). Catalysed by biotin synthase: Asd1617_01045.

## Ascorbate degradation, ascorbate => D-xylulose-5P (module M00550, complete in this genome)
Step 1: Ascorbate <=> L-Ascorbate 6-phosphate. Protein N(pi)-phospho-L-histidine + Ascorbate <=> Protein histidine + L-Ascorbate 6-phosphate (R07671, EC 2.7.1.194). Catalysed by ascorbate PTS system EIIA or EIIAB component: Asd1617_05725; ascorbate PTS system EIIB component: Asd1617_05724; ascorbate PTS system EIIC component: Asd1617_05723.
Step 2: L-Ascorbate 6-phosphate <=> 3-Dehydro-L-gulonate 6-phosphate. L-Ascorbate 6-phosphate + H2O <=> 3-Dehydro-L-gulonate 6-phosphate (R07677, EC 3.1.1.-). Catalysed by L-ascorbate 6-phosphate lactonase: Asd1617_05722.
Step 3: 3-Dehydro-L-gulonate 6-phosphate <=> L-Xylulose 5-phosphate. 3-Dehydro-L-gulonate 6-phosphate + H+ <=> L-Xylulose 5-phosphate + CO2 (R07125, EC 4.1.1.85). Catalysed by 3-dehydro-L-gulonate-6-phosphate decarboxylase: Asd1617_05726.
Step 4: L-Xylulose 5-phosphate <=> L-Ribulose 5-phosphate. L-Ribulose 5-phosphate <=> L-Xylulose 5-phosphate (R03244, EC 5.1.3.22). Catalysed by L-ribulose-5-phosphate 3-epimerase: Asd1617_05727.
Step 5: L-Ribulose 5-phosphate <=> D-Xylulose 5-phosphate (R05850, EC 5.1.3.4). Catalysed by L-ribulose-5-phosphate 4-epimerase: Asd1617_00104, Asd1617_05729.

## Galacturonate degradation, bacteria, galacturonate => pyruvate + glyceraldehyde-3P (module M00631, complete in this genome)
Step 1: D-Galacturonate <=> D-Tagaturonate (R01983, EC 5.3.1.12). Catalysed by glucuronate isomerase: Asd1617_04375.
Step 2: D-Tagaturonate <=> D-Altronate. D-Altronate + NAD+ <=> D-Tagaturonate + NADH + H+ (R02555, EC 1.1.1.58). Catalysed by tagaturonate reductase: Asd1617_02181.
Step 3: D-Altronate <=> 2-Dehydro-3-deoxy-D-gluconate. D-Altronate <=> 2-Dehydro-3-deoxy-D-gluconate + H2O (R01540, EC 4.2.1.7). Catalysed by altronate hydrolase: Asd1617_04374.
Step 4: 2-Dehydro-3-deoxy-D-gluconate <=> 2-Dehydro-3-deoxy-6-phospho-D-gluconate. Reaction R01541 (Asd1617_05980), as in step 4 of module M00061.
Step 5: 2-Dehydro-3-deoxy-6-phospho-D-gluconate <=> Pyruvate + D-Glyceraldehyde 3-phosphate. Reaction R05605 (Asd1617_01467), as in step 5 of module M00061.

## Molybdenum cofactor biosynthesis, GTP => molybdenum cofactor (module M00880, complete in this genome)
Step 1: GTP <=> (8S)-3',8-Cyclo-7,8-dihydroguanosine 5'-triphosphate. GTP + S-Adenosyl-L-methionine + Reduced acceptor <=> (8S)-3',8-Cyclo-7,8-dihydroguanosine 5'-triphosphate + 5'-Deoxyadenosine + L-Methionine + Acceptor (R09394, EC 4.1.99.22). Catalysed by GTP 3',8-cyclase: Asd1617_01037.
Step 2: (8S)-3',8-Cyclo-7,8-dihydroguanosine 5'-triphosphate <=> Precursor Z. (8S)-3',8-Cyclo-7,8-dihydroguanosine 5'-triphosphate + H2O <=> Precursor Z + Diphosphate (R11372, EC 4.6.1.17). Catalysed by cyclic pyranopterin monophosphate synthase: Asd1617_01035.
Step 3: Precursor Z <=> Molybdopterin. Precursor Z + 2 Thiocarboxy-[sulfur-carrier protein] <=> Molybdopterin + 2 Sulfur-carrier protein (R09395, EC 2.8.1.12). Catalysed by molybdopterin synthase catalytic subunit: Asd1617_01033.
Step 4: Molybdopterin <=> Adenylated molybdopterin. ATP + Molybdopterin <=> Diphosphate + Adenylated molybdopterin (R09726, EC 2.7.7.75). Catalysed by molybdopterin adenylyltransferase: Asd1617_01036; molybdopterin adenylyltransferase: Asd1617_00010.
Step 5: Adenylated molybdopterin <=> Molybdoenzyme molybdenum cofactor. Adenylated molybdopterin + Molybdate <=> Molybdoenzyme molybdenum cofactor + AMP + H2O (R09735, EC 2.10.1.1). Catalysed by molybdopterin molybdotransferase: Asd1617_00949.

## Pyrimidine degradation, uracil => 3-hydroxypropanoate (module M00939, complete in this genome)
Step 1: Uracil <=> (Z)-3-Ureidoacrylate peracid. Uracil + Reduced FMN + Oxygen <=> (Z)-3-Ureidoacrylate peracid + FMN (R09936, EC 1.14.99.46). Catalysed by pyrimidine oxygenase: Asd1617_01250; flavin reductase: Asd1617_01244.
Step 2: (Z)-3-Ureidoacrylate peracid <=> (Z)-3-Peroxyaminoacrylate. (Z)-3-Ureidoacrylate peracid + H2O <=> (Z)-3-Peroxyaminoacrylate + Carbamate (R09947, EC 3.5.1.110). Catalysed by ureidoacrylate peracid hydrolase: Asd1617_01248.
Step 3: (Z)-3-Peroxyaminoacrylate <=> Aminoacrylate (R09982). Catalysed by aminoacrylate peracid reductase: Asd1617_01247.
Step 4: Aminoacrylate <=> 3-Oxopropanoate. Aminoacrylate + H2O <=> 3-Oxopropanoate + Ammonia (R09983, EC 3.5.1.-). Catalysed by aminoacrylate hydrolase: Asd1617_01246.
Step 5: 3-Oxopropanoate <=> 3-Hydroxypropanoate. 3-Hydroxypropanoate + NADP+ <=> 3-Oxopropanoate + NADPH + H+ (R09289, EC 1.1.1.-). Catalysed by 3-hydroxypropanoate dehydrogenase: Asd1617_01245; 3-hydroxy acid dehydrogenase / malonic semialdehyde reductase: Asd1617_02126.

## Adenine ribonucleotide biosynthesis, IMP => ADP,ATP (module M00049, complete in this genome)
Step 1: IMP <=> N6-(1,2-Dicarboxyethyl)-AMP. GTP + IMP + L-Aspartate <=> GDP + Orthophosphate + N6-(1,2-Dicarboxyethyl)-AMP (R01135, EC 6.3.4.4). Catalysed by adenylosuccinate synthase: Asd1617_05790.
Step 2: N6-(1,2-Dicarboxyethyl)-AMP <=> AMP. N6-(1,2-Dicarboxyethyl)-AMP <=> Fumarate + AMP (R01083, EC 4.3.2.2). Catalysed by adenylosuccinate lyase: Asd1617_02721.
Step 3: AMP <=> ADP. ATP + AMP <=> 2 ADP (R00127, EC 2.7.4.3). Catalysed by adenylate kinase: Asd1617_00578.
Step 4: ADP <=> ATP. ATP + NDP <=> ADP + Nucleoside triphosphate (R00331, EC 2.7.4.6). Catalysed by nucleoside-diphosphate kinase: Asd1617_03655.

## Polyamine biosynthesis, arginine => agmatine => putrescine => spermidine (module M00133, complete in this genome)
Step 1: L-Arginine <=> Agmatine. L-Arginine <=> Agmatine + CO2 (R00566, EC 4.1.1.19). Catalysed by arginine decarboxylase: Asd1617_05351; arginine decarboxylase: Asd1617_04179.
Step 2: Agmatine <=> Putrescine. Agmatine + H2O <=> Putrescine + Urea (R01157, EC 3.5.3.11). Catalysed by agmatinase: Asd1617_04188.
Step 3: New starting compound: S-Adenosyl-L-methionine <=> S-Adenosylmethioninamine. S-Adenosyl-L-methionine + H+ <=> S-Adenosylmethioninamine + CO2 (R00178, EC 4.1.1.50). Catalysed by S-adenosylmethionine decarboxylase: Asd1617_00032.
Step 4: S-Adenosylmethioninamine + Putrescine <=> Spermidine. S-Adenosylmethioninamine + Putrescine <=> 5'-Methylthioadenosine + Spermidine (R01920, EC 2.5.1.16). Catalysed by spermidine synthase: Asd1617_00033.

## CMP-KDO biosynthesis, ribulose-5P => CMP-KDO (module M00063, complete in this genome)
Step 1: D-Ribulose 5-phosphate <=> D-Arabinose 5-phosphate. D-Arabinose 5-phosphate <=> D-Ribulose 5-phosphate (R01530, EC 5.3.1.13). Catalysed by arabinose-5-phosphate isomerase: Asd1617_04488.
Step 2: D-Arabinose 5-phosphate <=> 3-Deoxy-D-manno-octulosonate 8-phosphate. 3-Deoxy-D-manno-octulosonate 8-phosphate + Orthophosphate <=> Phosphoenolpyruvate + D-Arabinose 5-phosphate + H2O (R03254, EC 2.5.1.55). Catalysed by 2-dehydro-3-deoxyphosphooctonate aldolase (KDO 8-P synthase): Asd1617_01659.
Step 3: 3-Deoxy-D-manno-octulosonate 8-phosphate <=> 3-Deoxy-D-manno-octulosonate. 3-Deoxy-D-manno-octulosonate 8-phosphate + H2O <=> 3-Deoxy-D-manno-octulosonate + Orthophosphate (R03350, EC 3.1.3.45). Catalysed by 3-deoxy-D-manno-octulosonate 8-phosphate phosphatase (KDO 8-P phosphatase): Asd1617_04489.
Step 4: 3-Deoxy-D-manno-octulosonate <=> CMP-3-deoxy-D-manno-octulosonate. CTP + 3-Deoxy-D-manno-octulosonate <=> Diphosphate + CMP-3-deoxy-D-manno-octulosonate (R03351, EC 2.7.7.38). Catalysed by 3-deoxy-manno-octulosonate cytidylyltransferase (CMP-KDO synthetase): Asd1617_03152.

## Assimilatory sulfate reduction, sulfate => H2S (module M00176, complete in this genome)
Step 1: Sulfate <=> Adenylyl sulfate. ATP + Sulfate <=> Diphosphate + Adenylyl sulfate (R00529, EC 2.7.7.4). Catalysed by sulfate adenylyltransferase subunit 1: Asd1617_03956; sulfate adenylyltransferase subunit 2: Asd1617_03958.
Step 2: Adenylyl sulfate <=> 3'-Phosphoadenylyl sulfate. ATP + Adenylyl sulfate <=> ADP + 3'-Phosphoadenylyl sulfate (R00509, EC 2.7.1.25). Catalysed by adenylylsulfate kinase: Asd1617_03955.
Step 3: 3'-Phosphoadenylyl sulfate <=> Sulfite. Thioredoxin + 3'-Phosphoadenylyl sulfate <=> Thioredoxin disulfide + Sulfite + Adenosine 3',5'-bisphosphate (R02021, EC 1.8.4.8). Catalysed by phosphoadenosine phosphosulfate reductase: Asd1617_03971.
Step 4: Sulfite <=> Hydrogen sulfide. Hydrogen sulfide + 3 NADP+ + 3 H2O <=> Sulfite + 3 NADPH + 3 H+ (R00858, EC 1.8.1.2). Catalysed by sulfite reductase (NADPH) flavoprotein alpha-component: Asd1617_03973; sulfite reductase (NADPH) hemoprotein beta-component: Asd1617_03972.

## Glycine cleavage system (module M00621, complete in this genome)
Step 1: Glycine + Lipoylprotein <=> [Protein]-S8-aminomethyldihydrolipoyllysine + CO2 (R03425, EC 1.4.4.2). Catalysed by glycine cleavage system P protein (glycine dehydrogenase): Asd1617_04243.
Step 2: [Protein]-S8-aminomethyldihydrolipoyllysine + Tetrahydrofolate <=> Dihydrolipoylprotein + 5,10-Methylenetetrahydrofolate + Ammonia (R04125, EC 2.1.2.10). Catalysed by glycine cleavage system T protein (aminomethyltransferase): Asd1617_04241.
Step 3: Dihydrolipoylprotein <=> Lipoylprotein. Dihydrolipoylprotein + NAD+ <=> Lipoylprotein + NADH + H+ (R03815, EC 1.8.1.4). Catalysed by dihydrolipoyl dehydrogenase: Asd1617_00170.
Step 4: From the substrate of step 2: Glycine + Tetrahydrofolate <=> Ammonia + 5,10-Methylenetetrahydrofolate. Glycine + Tetrahydrofolate + NAD+ <=> 5,10-Methylenetetrahydrofolate + Ammonia + CO2 + NADH + H+ (R01221, EC 1.4.1.27). Catalysed by glycine cleavage system P protein (glycine dehydrogenase): Asd1617_04243; dihydrolipoyl dehydrogenase: Asd1617_00170; glycine cleavage system T protein (aminomethyltransferase): Asd1617_04241; glycine cleavage system H protein: Asd1617_04242.

## Galactose degradation, Leloir pathway, galactose => alpha-D-glucose-1P (module M00632, complete in this genome)
Step 1: D-Galactose <=> alpha-D-Galactose (R10619, EC 5.1.3.3). Catalysed by aldose 1-epimerase: Asd1617_00883, Asd1617_05078.
Step 2: alpha-D-Galactose <=> alpha-D-Galactose 1-phosphate. ATP + alpha-D-Galactose <=> ADP + alpha-D-Galactose 1-phosphate (R01092, EC 2.7.1.6). Catalysed by galactokinase: Asd1617_00884.
Step 3: alpha-D-Galactose 1-phosphate + UDP-glucose <=> UDP-alpha-D-galactose + D-Glucose 1-phosphate. UDP-glucose + alpha-D-Galactose 1-phosphate <=> D-Glucose 1-phosphate + UDP-alpha-D-galactose (R00955, EC 2.7.7.12). Catalysed by UDPglucose--hexose-1-phosphate uridylyltransferase: Asd1617_00885.
Step 4: UDP-alpha-D-galactose <=> UDP-glucose. UDP-glucose <=> UDP-alpha-D-galactose (R00291, EC 5.1.3.2). Catalysed by UDP-glucose 4-epimerase: Asd1617_00886.

## Dissimilatory nitrate reduction, nitrate => ammonia (module M00530, complete in this genome)
Step 1: Nitrate <=> Nitrite. Nitrite + Acceptor + H2O <=> Nitrate + Reduced acceptor (R00798, EC 1.7.99.-). Catalysed by nitrate reductase / nitrite oxidoreductase, alpha subunit: Asd1617_01681, Asd1617_02209; nitrate reductase / nitrite oxidoreductase, beta subunit: Asd1617_01682, Asd1617_02211; nitrate reductase gamma subunit: Asd1617_01684, Asd1617_02214; nitrate reductase (cytochrome): Asd1617_01100; nitrate reductase (cytochrome), electron transfer subunit: Asd1617_01104. Alternatively: Nitrate + Hydroquinone <=> Nitrite + Quinone + H2O (R09497, EC 1.7.5.1). Catalysed by nitrate reductase / nitrite oxidoreductase, alpha subunit: Asd1617_01681, Asd1617_02209; nitrate reductase / nitrite oxidoreductase, beta subunit: Asd1617_01682, Asd1617_02211; nitrate reductase gamma subunit: Asd1617_01684, Asd1617_02214. Alternatively: 2 Ferrocytochrome + Nitrate <=> 2 Ferricytochrome + Nitrite + H2O (R03071, EC 1.9.6.1). Catalysed by nitrate reductase (cytochrome): Asd1617_01100.
Step 2: Nitrite <=> Ammonia. Ammonia + 3 NAD+ + 2 H2O <=> Nitrite + 3 NADH + 3 H+ (R00787, EC 1.7.1.15). Catalysed by nitrite reductase (NADH) large subunit: Asd1617_04652; nitrite reductase (NADH) small subunit: Asd1617_04653.

## Leucine biosynthesis, 2-oxoisovalerate => 2-oxoisocaproate (module M00432, complete in this genome)
Step 1: 3-Methyl-2-oxobutanoic acid + Acetyl-CoA <=> alpha-Isopropylmalate. alpha-Isopropylmalate + CoA <=> Acetyl-CoA + 3-Methyl-2-oxobutanoic acid + H2O (R01213, EC 2.3.3.13). Catalysed by 2-isopropylmalate synthase: Asd1617_00122.
Step 2: alpha-Isopropylmalate => (2R,3S)-3-Isopropylmalate. alpha-Isopropylmalate <=> 2-Isopropylmaleate + H2O (R03968, EC 4.2.1.33). Catalysed by 3-isopropylmalate/(R)-2-methylmalate dehydratase large subunit: Asd1617_00120; 3-isopropylmalate/(R)-2-methylmalate dehydratase small subunit: Asd1617_00119. Then: (2R,3S)-3-Isopropylmalate <=> 2-Isopropylmaleate + H2O (R04001, EC 4.2.1.33). Catalysed by 3-isopropylmalate/(R)-2-methylmalate dehydratase large subunit: Asd1617_00120; 3-isopropylmalate/(R)-2-methylmalate dehydratase small subunit: Asd1617_00119.
Step 3: (2R,3S)-3-Isopropylmalate <=> 4-Methyl-2-oxopentanoate. (2R,3S)-3-Isopropylmalate + NAD+ <=> (2S)-2-Isopropyl-3-oxosuccinate + NADH + H+ (R04426, EC 1.1.1.85). Catalysed by 3-isopropylmalate dehydrogenase: Asd1617_00121. Then: 4-Methyl-2-oxopentanoate + CO2 <=> (2S)-2-Isopropyl-3-oxosuccinate (R01652). Non-enzymatic.

## Fatty acid biosynthesis, initiation (module M00082, complete in this genome)
Step 1: Acetyl-CoA <=> Malonyl-CoA. ATP + Acetyl-CoA + HCO3- <=> ADP + Orthophosphate + Malonyl-CoA (R00742, EC 6.4.1.2). Catalysed by acetyl-CoA carboxylase, biotin carboxylase subunit: Asd1617_04552; acetyl-CoA carboxylase carboxyl transferase subunit alpha: Asd1617_00242, Asd1617_00243; acetyl-CoA carboxylase carboxyl transferase subunit beta: Asd1617_03387; acetyl-CoA carboxylase biotin carboxyl carrier protein: Asd1617_04551.
Step 2: Malonyl-CoA <=> Malonyl-[acyl-carrier protein]. Malonyl-CoA + Acyl-carrier protein <=> CoA + Malonyl-[acyl-carrier protein] (R01626, EC 2.3.1.39). Catalysed by [acyl-carrier-protein] S-malonyltransferase: Asd1617_02762.
Step 3: From the substrate of step 1: Acetyl-CoA <=> Acetyl-[acyl-carrier protein]. Reaction R01624. No gene is listed for this step.
Step 4: Acetyl-[acyl-carrier protein] + Malonyl-[acyl-carrier protein] <=> Acetoacetyl-[acp]. Reaction R04355 (Asd1617_03394, Asd1617_02759, Asd1617_04798), as in step 1 of module M00083.
* Alternative to steps 3-4: Acetyl-CoA + Malonyl-[acyl-carrier protein] <=> Acetoacetyl-[acp]. Acetyl-CoA + Malonyl-[acyl-carrier protein] <=> Acetoacetyl-[acp] + CoA + CO2 (R10707, EC 2.3.1.180). Catalysed by 3-oxoacyl-[acyl-carrier-protein] synthase III: Asd1617_02763.

## Pyruvate oxidation, pyruvate => acetyl-CoA (module M00307, complete in this genome)
Step 1: Pyruvate + Thiamin diphosphate => 2-(alpha-Hydroxyethyl)thiamine diphosphate. Pyruvate + Thiamin diphosphate <=> 2-(alpha-Hydroxyethyl)thiamine diphosphate + CO2 (R00014, EC 1.2.4.1, 2.2.1.6). Catalysed by pyruvate dehydrogenase E1 component: Asd1617_00168; acetolactate synthase I/II/III large subunit: Asd1617_00128, Asd1617_05211, Asd1617_05430; acetolactate synthase I/III small subunit: Asd1617_00129, Asd1617_05429.
Step 2: 2-(alpha-Hydroxyethyl)thiamine diphosphate + Enzyme N6-(lipoyl)lysine <=> [Dihydrolipoyllysine-residue acetyltransferase] S-acetyldihydrolipoyllysine + Thiamin diphosphate (R03270, EC 1.2.4.1). Catalysed by pyruvate dehydrogenase E1 component: Asd1617_00168.
Step 3: [Dihydrolipoyllysine-residue acetyltransferase] S-acetyldihydrolipoyllysine => Acetyl-CoA + Enzyme N6-(dihydrolipoyl)lysine. Acetyl-CoA + Enzyme N6-(dihydrolipoyl)lysine <=> CoA + [Dihydrolipoyllysine-residue acetyltransferase] S-acetyldihydrolipoyllysine (R02569, EC 2.3.1.12). Catalysed by pyruvate dehydrogenase E2 component (dihydrolipoyllysine-residue acetyltransferase): Asd1617_00169.
* Alternative to steps 1-3: Pyruvate <=> Acetyl-CoA. Pyruvate + CoA + NAD+ <=> Acetyl-CoA + CO2 + NADH + H+ (R00209, EC 1.2.1.104). Catalysed by pyruvate dehydrogenase E1 component: Asd1617_00168; dihydrolipoyl dehydrogenase: Asd1617_00170; pyruvate dehydrogenase E2 component (dihydrolipoyllysine-residue acetyltransferase): Asd1617_00169. Alternatively: 2 Reduced ferredoxin + Acetyl-CoA + CO2 + 2 H+ <=> 2 Oxidized ferredoxin + Pyruvate + CoA (R01196, EC 1.2.7.1). Catalysed by pyruvate-ferredoxin/flavodoxin oxidoreductase: Asd1617_01939. Alternatively: Pyruvate + CoA + Oxidized flavodoxin <=> Acetyl-CoA + CO2 + Reduced flavodoxin (R10866, EC 1.2.8.1). Catalysed by pyruvate-ferredoxin/flavodoxin oxidoreductase: Asd1617_01939.
Step 4: Enzyme N6-(dihydrolipoyl)lysine <=> Enzyme N6-(lipoyl)lysine. Reaction R07618 (Asd1617_00170), as in step 6 of module M00009.

## dTDP-L-Rha biosynthesis, Glc-1P => dTDP-L-Rha (module M00793, complete in this genome)
Step 1: D-Glucose 1-phosphate <=> dTDP-glucose. dTTP + D-Glucose 1-phosphate <=> Diphosphate + dTDP-glucose (R02328, EC 2.7.7.24). Catalysed by glucose-1-phosphate thymidylyltransferase: Asd1617_02990, Asd1617_05188.
Step 2: dTDP-glucose <=> dTDP-4-oxo-6-deoxy-D-glucose. dTDP-glucose <=> dTDP-4-oxo-6-deoxy-D-glucose + H2O (R06513, EC 4.2.1.46). Catalysed by dTDP-glucose 4,6-dehydratase: Asd1617_02988, Asd1617_05190.
Step 3: dTDP-4-oxo-6-deoxy-D-glucose <=> dTDP-4-dehydro-beta-L-rhamnose (R06514, EC 5.1.3.13). Catalysed by dTDP-4-dehydrorhamnose 3,5-epimerase: Asd1617_02991.
Step 4: dTDP-4-dehydro-beta-L-rhamnose <=> dTDP-L-rhamnose. dTDP-L-rhamnose + NADP+ <=> dTDP-4-dehydro-beta-L-rhamnose + NADPH + H+ (R02777, EC 1.1.1.133). Catalysed by dTDP-4-dehydrorhamnose reductase: Asd1617_02989.

## Glycogen biosynthesis, glucose-1P => glycogen/starch (module M00854, complete in this genome)
Step 1: D-Glucose 1-phosphate <=> UDP-glucose. UTP + D-Glucose 1-phosphate <=> Diphosphate + UDP-glucose (R00289, EC 2.7.7.9). Catalysed by UTP--glucose-1-phosphate uridylyltransferase: Asd1617_01690, Asd1617_02987.
Step 2: UDP-glucose <=> Amylose. Reaction R00292. No gene is listed for this step.
Step 3: From the substrate of step 1: D-Glucose 1-phosphate <=> ADP-glucose. ATP + D-Glucose 1-phosphate <=> Diphosphate + ADP-glucose (R00948, EC 2.7.7.27). Catalysed by glucose-1-phosphate adenylyltransferase: Asd1617_04725.
Step 4: ADP-glucose <=> Amylose. ADP-glucose + Amylose <=> ADP + Amylose (R02421, EC 2.4.1.21). Catalysed by starch synthase: Asd1617_04724.
Step 5: Amylose <=> Starch (R02110, EC 2.4.1.18). Catalysed by 1,4-alpha-glucan branching enzyme: Asd1617_04727.

## Lipoic acid biosynthesis, plants and bacteria, octanoyl-ACP => dihydrolipoyl-E2/H (module M00881, complete in this genome)
Step 1: Octanoyl-[acp] <=> [Lipoyl-carrier protein E2]-N6-octanoyl-L-lysine. Octanoyl-[acp] + Lipoyl-carrier protein E2 <=> [Lipoyl-carrier protein E2]-N6-octanoyl-L-lysine + Acyl-carrier protein (R12427, EC 2.3.1.181). Catalysed by lipoyl(octanoyl) transferase: Asd1617_00717.
Step 2: [Lipoyl-carrier protein E2]-N6-octanoyl-L-lysine <=> Enzyme N6-(dihydrolipoyl)lysine. [Lipoyl-carrier protein E2]-N6-octanoyl-L-lysine + [Fe-S] cluster scaffold protein carrying a [4Fe-4S]2+ cluster + 2 S-Adenosyl-L-methionine + 2 Reduced [2Fe-2S] ferredoxin + 8 H+ <=> Enzyme N6-(dihydrolipoyl)lysine + [Fe-S] cluster scaffold protein + 2 Hydrogen sulfide + 4 Fe2+ + 2 L-Methionine + 2 5'-Deoxyadenosine + 2 Oxidized [2Fe-2S] ferredoxin (R12423, EC 2.8.1.8). Catalysed by lipoyl synthase: Asd1617_00715.
Step 3: From the substrate of step 1: Octanoyl-[acp] <=> [Glycine cleavage system H]-N6-octanoyl-L-lysine. Octanoyl-[acp] + Glycine cleavage system H <=> [Glycine cleavage system H]-N6-octanoyl-L-lysine + Acyl-carrier protein (R12428, EC 2.3.1.181). Catalysed by lipoyl(octanoyl) transferase: Asd1617_00717.
Step 4: [Glycine cleavage system H]-N6-octanoyl-L-lysine <=> Dihydrolipoylprotein. [Glycine cleavage system H]-N6-octanoyl-L-lysine + [Fe-S] cluster scaffold protein carrying a [4Fe-4S]2+ cluster + 2 S-Adenosyl-L-methionine + 2 Reduced [2Fe-2S] ferredoxin + 8 H+ <=> Dihydrolipoylprotein + [Fe-S] cluster scaffold protein + 2 Hydrogen sulfide + 4 Fe2+ + 2 L-Methionine + 2 5'-Deoxyadenosine + 2 Oxidized [2Fe-2S] ferredoxin (R12424, EC 2.8.1.8). Catalysed by lipoyl synthase: Asd1617_00715.

## Thiamine salvage pathway, HMP/HET => TMP (module M00899, complete in this genome)
Step 1: 5-(2-Hydroxyethyl)-4-methylthiazole <=> 4-Methyl-5-(2-phosphooxyethyl)thiazole. ATP + 5-(2-Hydroxyethyl)-4-methylthiazole <=> ADP + 4-Methyl-5-(2-phosphooxyethyl)thiazole (R04448, EC 2.7.1.50). Catalysed by hydroxyethylthiazole kinase: Asd1617_03077.
Step 2: New starting compound: 4-Amino-5-hydroxymethyl-2-methylpyrimidine <=> 4-Amino-2-methyl-5-(phosphooxymethyl)pyrimidine. ATP + 4-Amino-5-hydroxymethyl-2-methylpyrimidine <=> ADP + 4-Amino-2-methyl-5-(phosphooxymethyl)pyrimidine (R03471, EC 2.7.1.49). Catalysed by hydroxymethylpyrimidine/phosphomethylpyrimidine kinase: Asd1617_03076.
Step 3: 4-Amino-2-methyl-5-(phosphooxymethyl)pyrimidine <=> 4-Amino-5-hydroxymethyl-2-methylpyrimidine diphosphate. ATP + 4-Amino-2-methyl-5-(phosphooxymethyl)pyrimidine <=> ADP + 4-Amino-5-hydroxymethyl-2-methylpyrimidine diphosphate (R04509, EC 2.7.4.7). Catalysed by hydroxymethylpyrimidine/phosphomethylpyrimidine kinase: Asd1617_03076.
Step 4: 4-Amino-5-hydroxymethyl-2-methylpyrimidine diphosphate + 4-Methyl-5-(2-phosphooxyethyl)thiazole <=> Thiamin monophosphate. 4-Amino-5-hydroxymethyl-2-methylpyrimidine diphosphate + 4-Methyl-5-(2-phosphooxyethyl)thiazole <=> Diphosphate + Thiamin monophosphate (R03223, EC 2.5.1.3). Catalysed by thiamine-phosphate pyrophosphorylase: Asd1617_04924.

## dTDP-D-Fuc4NAc biosynthesis, Glc-1P => dTDP-D-Fuc4NAc (module M01025, complete in this genome)
Step 1: D-Glucose 1-phosphate <=> dTDP-glucose. Reaction R02328 (Asd1617_02990, Asd1617_05188), as in step 1 of module M00793.
Step 2: dTDP-glucose <=> dTDP-4-oxo-6-deoxy-D-glucose. Reaction R06513 (Asd1617_02988, Asd1617_05190), as in step 2 of module M00793.
Step 3: dTDP-4-oxo-6-deoxy-D-glucose <=> dTDP-4-amino-4,6-dideoxy-D-galactose. dTDP-4-amino-4,6-dideoxy-D-galactose + 2-Oxoglutarate <=> dTDP-4-oxo-6-deoxy-D-glucose + L-Glutamate (R04438, EC 2.6.1.59). Catalysed by dTDP-4-amino-4,6-dideoxygalactose transaminase: Asd1617_05186.
Step 4: dTDP-4-amino-4,6-dideoxy-D-galactose <=> dTDP-4-acetamido-4,6-dideoxy-alpha-D-galactose. Acetyl-CoA + dTDP-4-amino-4,6-dideoxy-D-galactose <=> CoA + dTDP-4-acetamido-4,6-dideoxy-alpha-D-galactose (R10142, EC 2.3.1.210). Catalysed by dTDP-4-amino-4,6-dideoxy-D-galactose acyltransferase: Asd1617_05187.

## Serine biosynthesis, glycerate-3P => serine (module M00020, complete in this genome)
Step 1: 3-Phospho-D-glycerate <=> 3-Phosphonooxypyruvate. 3-Phospho-D-glycerate + NAD+ <=> 3-Phosphonooxypyruvate + NADH + H+ (R01513, EC 1.1.1.95). Catalysed by D-3-phosphoglycerate dehydrogenase / 2-oxoglutarate reductase: Asd1617_04234.
Step 2: 3-Phosphonooxypyruvate <=> O-Phospho-L-serine. O-Phospho-L-serine + 2-Oxoglutarate <=> 3-Phosphonooxypyruvate + L-Glutamate (R04173, EC 2.6.1.52). Catalysed by phosphoserine aminotransferase: Asd1617_03171.
Step 3: O-Phospho-L-serine <=> L-Serine. O-Phospho-L-serine + H2O <=> L-Serine + Orthophosphate (R00582, EC 3.1.3.3). Catalysed by phosphoserine phosphatase: Asd1617_06128.

## Phenylalanine biosynthesis, chorismate => phenylpyruvate => phenylalanine (module M00024, complete in this genome)
Step 1: Chorismate <=> Prephenate (R01715, EC 5.4.99.5). Catalysed by chorismate mutase / prephenate dehydratase: Asd1617_03727; chorismate mutase / prephenate dehydrogenase: Asd1617_03726.
Step 2: Prephenate <=> Phenylpyruvate. Prephenate <=> Phenylpyruvate + H2O + CO2 (R01373, EC 4.2.1.51). Catalysed by chorismate mutase / prephenate dehydratase: Asd1617_03727.
Step 3: Phenylpyruvate <=> L-Phenylalanine. L-Phenylalanine + 2-Oxoglutarate <=> Phenylpyruvate + L-Glutamate (R00694, EC 2.6.1.1, 2.6.1.57, 2.6.1.9). Catalysed by aspartate aminotransferase: Asd1617_03139; histidinol-phosphate aminotransferase: Asd1617_03001; aromatic-amino-acid transaminase: Asd1617_05946.

## Tyrosine biosynthesis, chorismate => HPP => tyrosine (module M00025, complete in this genome)
Step 1: Chorismate <=> Prephenate. Reaction R01715 (Asd1617_03727, Asd1617_03726), as in step 1 of module M00024.
Step 2: Prephenate <=> 3-(4-Hydroxyphenyl)pyruvate. Prephenate + NAD+ <=> 3-(4-Hydroxyphenyl)pyruvate + CO2 + NADH + H+ (R01728, EC 1.3.1.12). Catalysed by chorismate mutase / prephenate dehydrogenase: Asd1617_03726.
Step 3: 3-(4-Hydroxyphenyl)pyruvate <=> L-Tyrosine. L-Tyrosine + 2-Oxoglutarate <=> 3-(4-Hydroxyphenyl)pyruvate + L-Glutamate (R00734, EC 2.6.1.1, 2.6.1.57, 2.6.1.9). Catalysed by aspartate aminotransferase: Asd1617_03139; histidinol-phosphate aminotransferase: Asd1617_03001; aromatic-amino-acid transaminase: Asd1617_05946.

## Proline biosynthesis, glutamate => proline (module M00015, complete in this genome)
Step 1: L-Glutamate <=> L-Glutamyl 5-phosphate. ATP + L-Glutamate <=> ADP + L-Glutamyl 5-phosphate (R00239, EC 2.7.2.11). Catalysed by glutamate 5-kinase: Asd1617_00611.
Step 2: L-Glutamyl 5-phosphate <=> L-Glutamate 5-semialdehyde. L-Glutamate 5-semialdehyde + Orthophosphate + NADP+ <=> L-Glutamyl 5-phosphate + NADPH + H+ (R03313, EC 1.2.1.41). Catalysed by glutamate-5-semialdehyde dehydrogenase: Asd1617_00610.
Step 3: L-Glutamate 5-semialdehyde <=> (S)-1-Pyrroline-5-carboxylate. L-Glutamate 5-semialdehyde <=> (S)-1-Pyrroline-5-carboxylate + H2O (R03314). Non-enzymatic.
Step 4: (S)-1-Pyrroline-5-carboxylate <=> L-Proline. L-Proline + NADP+ <=> (S)-1-Pyrroline-5-carboxylate + NADPH + H+ (R01251, EC 1.5.1.2). Catalysed by pyrroline-5-carboxylate reductase: Asd1617_00454.

## Phosphatidylethanolamine (PE) biosynthesis, PA => PS => PE (module M00093, complete in this genome)
Step 1: Phosphatidate <=> CDP-diacylglycerol. CTP + Phosphatidate <=> Diphosphate + CDP-diacylglycerol (R01799, EC 2.7.7.41). Catalysed by phosphatidate cytidylyltransferase: Asd1617_00231, Asd1617_02385.
Step 2: CDP-diacylglycerol <=> Phosphatidylserine. CDP-diacylglycerol + L-Serine <=> CMP + Phosphatidylserine (R01800, EC 2.7.8.8). Catalysed by CDP-diacylglycerol---serine O-phosphatidyltransferase: Asd1617_03805.
Step 3: Phosphatidylserine <=> Phosphatidylethanolamine. Phosphatidylserine <=> Phosphatidylethanolamine + CO2 (R02055, EC 4.1.1.65). Catalysed by phosphatidylserine decarboxylase: Asd1617_05816.

## Arginine biosynthesis, ornithine => arginine (module M00844, complete in this genome)
Step 1: Carbamoyl phosphate + L-Ornithine <=> L-Citrulline. Carbamoyl phosphate + L-Ornithine <=> Orthophosphate + L-Citrulline (R01398, EC 2.1.3.3). Catalysed by ornithine carbamoyltransferase: Asd1617_05608.
Step 2: L-Citrulline + L-Aspartate <=> N-(L-Arginino)succinate. ATP + L-Citrulline + L-Aspartate <=> AMP + Diphosphate + N-(L-Arginino)succinate (R01954, EC 6.3.4.5). Catalysed by argininosuccinate synthase: Asd1617_04459.
Step 3: N-(L-Arginino)succinate <=> L-Arginine + Fumarate. N-(L-Arginino)succinate <=> Fumarate + L-Arginine (R01086, EC 4.3.2.1). Catalysed by argininosuccinate lyase: Asd1617_04988.

## Cysteine biosynthesis, serine => cysteine (module M00021, complete in this genome)
Step 1: L-Serine <=> O-Acetyl-L-serine. L-Serine + Acetyl-CoA <=> O-Acetyl-L-serine + CoA (R00586, EC 2.3.1.30). Catalysed by serine O-acetyltransferase: Asd1617_00937, Asd1617_05290.
Step 2: O-Acetyl-L-serine + Hydrogen sulfide <=> L-Cysteine. O-Acetyl-L-serine + Hydrogen sulfide <=> L-Cysteine + Acetate (R00897, EC 2.5.1.47). Catalysed by cysteine synthase: Asd1617_03515.

## C10-C20 isoprenoid biosynthesis, bacteria (module M00364, complete in this genome)
Step 1: Dimethylallyl diphosphate + Isopentenyl diphosphate <=> Geranyl diphosphate. Dimethylallyl diphosphate + Isopentenyl diphosphate <=> Diphosphate + Geranyl diphosphate (R01658, EC 2.5.1.1). Catalysed by farnesyl diphosphate synthase: Asd1617_00384.
Step 2: Geranyl diphosphate + Isopentenyl diphosphate <=> trans,trans-Farnesyl diphosphate. Geranyl diphosphate + Isopentenyl diphosphate <=> Diphosphate + trans,trans-Farnesyl diphosphate (R02003, EC 2.5.1.10). Catalysed by farnesyl diphosphate synthase: Asd1617_00384.
Step 3: trans,trans-Farnesyl diphosphate + Isopentenyl diphosphate <=> Geranylgeranyl diphosphate. Reaction R02061. No gene is listed for this step.

## Glutathione biosynthesis, glutamate => glutathione (module M00118, complete in this genome)
Step 1: L-Glutamate <=> gamma-L-Glutamyl-L-cysteine. ATP + L-Glutamate + L-Cysteine <=> ADP + Orthophosphate + gamma-L-Glutamyl-L-cysteine (R00894, EC 6.3.2.2). Catalysed by glutamate---cysteine ligase: Asd1617_03879; glutamate---cysteine ligase / carboxylate-amine ligase: Asd1617_00641.
Step 2: gamma-L-Glutamyl-L-cysteine <=> Glutathione. ATP + gamma-L-Glutamyl-L-cysteine + Glycine <=> ADP + Orthophosphate + Glutathione (R00497, EC 6.3.2.3). Catalysed by glutathione synthase: Asd1617_04171.

## Phosphate acetyltransferase-acetate kinase pathway, acetyl-CoA => acetate (module M00579, complete in this genome)
Step 1: Acetyl-CoA <=> Acetyl phosphate. Acetyl-CoA + Orthophosphate <=> CoA + Acetyl phosphate (R00230, EC 2.3.1.8). Catalysed by phosphate acetyltransferase: Asd1617_03360.
Step 2: Acetyl phosphate <=> Acetate. ATP + Acetate <=> ADP + Acetyl phosphate (R00315, EC 2.7.2.1). Catalysed by acetate kinase: Asd1617_03359.

## Glycogen degradation, glycogen => glucose-6P (module M00855, complete in this genome)
Step 1: Starch <=> D-Glucose 1-phosphate. Starch + Orthophosphate <=> Amylose + D-Glucose 1-phosphate (R02111, EC 2.4.1.1). Catalysed by glycogen phosphorylase: Asd1617_04723, Asd1617_04836; 4-alpha-glucanotransferase: Asd1617_04837; glycogen debranching enzyme: Asd1617_04726.
Step 2: D-Glucose 1-phosphate <=> D-Glucose 6-phosphate (R08639, EC 5.4.2.2). Catalysed by phosphoglucomutase: Asd1617_00790.

## Proline degradation, proline => glutamate (module M00970, complete in this genome)
Step 1: L-Proline <=> (S)-1-Pyrroline-5-carboxylate. L-Proline + Quinone <=> (S)-1-Pyrroline-5-carboxylate + Hydroquinone (R01253, EC 1.5.5.2). Catalysed by RHH-type transcriptional regulator, proline utilization regulon repressor / proline dehydrogenase / delta 1-pyrroline-5-carboxylate dehydrogenase: Asd1617_01254.
Step 2: (S)-1-Pyrroline-5-carboxylate <=> L-Glutamate 5-semialdehyde. L-Glutamate 5-semialdehyde <=> (S)-1-Pyrroline-5-carboxylate + H2O (R03314). Non-enzymatic.
Step 3: L-Glutamate 5-semialdehyde <=> L-Glutamate. L-Glutamate 5-semialdehyde + NADP+ + H2O <=> L-Glutamate + NADPH + H+ (R13148, EC 1.2.1.88). Catalysed by RHH-type transcriptional regulator, proline utilization regulon repressor / proline dehydrogenase / delta 1-pyrroline-5-carboxylate dehydrogenase: Asd1617_01254.

## UDP-ManNAcA biosynthesis, UDP-GlcNAc => UDP-ManNAcA (module M01014, complete in this genome)
Step 1: UDP-N-acetyl-alpha-D-glucosamine <=> UDP-N-acetyl-D-mannosamine (R00420, EC 5.1.3.14). Catalysed by UDP-N-acetylglucosamine 2-epimerase (non-hydrolysing): Asd1617_05193.
Step 2: UDP-N-acetyl-D-mannosamine <=> UDP-N-acetyl-D-mannosaminouronate. UDP-N-acetyl-D-mannosamine + 2 NAD+ + H2O <=> UDP-N-acetyl-D-mannosaminouronate + 2 NADH + 2 H+ (R03317, EC 1.1.1.336). Catalysed by UDP-N-acetyl-D-mannosaminuronic acid dehydrogenase: Asd1617_05192.
